AGORA2 Escherichia coli DEC14D: Valine, leucine, and isoleucine metabolism
Organism: Escherichia coli DEC14D
32 reactions and 37 genes.

1. acyl-CoA dehydrogenase (Isobutiryl-CoA) (ACOADH2), EC 1.3.8.1
   2 isobutyryl-CoA(4-) + O2 -> 2 2-Methylprop-2-enoyl-CoA + 2 H2O  (cytosol)
   Genes: BE27_RS22510

2. (2S)-alpha-Leucine 2,3-aminomutase (ALAM)
   L-leucine <-> (3R)-beta-Leucine  (cytosol)
   Genes: BE27_RS11620

3. dihydroxy-acid dehydratase (2,3-dihydroxy-3-methylbutanoate) (DHAD1), EC 4.2.1.9
   (R)-2,3-Dihydroxy-3-methylbutanoate -> 3-methyl-2-oxobutanoate + H2O  (cytosol)
   Genes: 868204.3.4655.peg

4. 3-methyl-2-oxobutanoate synthase (3MOBS), EC 2.3.3.13, 4.1.3.12
   3-Carboxy-3-hydroxy-4-methylpentanoate + CoA + H+ <-> 3-methyl-2-oxobutanoate + Acetyl-CoA + H2O  (cytosol)
   Genes: 868204.3.5168.peg

5. Valine Transaminase (VALTA), EC 2.6.1.42, 2.6.1.6
   2-Oxoglutarate + L-valine <-> 3-methyl-2-oxobutanoate + L-glutamate  (cytosol)
   Genes: 868204.3.4654_18.peg

6. Valine-pyruvate aminotransferase, reversible (VPAMTr), EC 2.6.1.66
   Pyruvate + L-valine <-> 3-methyl-2-oxobutanoate + L-alanine  (cytosol)
   Genes: 868204.3.4123.peg

7. Isoleucine Transaminase (ILETA), EC 2.6.1.42
   2-Oxoglutarate + L-isoleucine <-> 3-methyl-2-oxopentanoate + L-glutamate  (cytosol)
   Genes: 868204.3.4654_18.peg

8. 2-oxoisovalerate dehydrogenase (acylating; 3-methyl-2-oxopentanoate) (OIVD3), EC 1.2.1.25
   3-methyl-2-oxopentanoate + CoA + NAD+ -> 2-methylbutanoyl-CoA(4-) + CO2 + NADH  (cytosol)

9. (S)-2-methylbutanoyl-CoA:oxygen 2,3-oxidoreductase (ACOAD20), EC 1.3.8.1
   2 2-methylbutanoyl-CoA(4-) + O2 -> 2 2-methylcrotonoyl-CoA(4-) + 2 H2O  (cytosol)
   Genes: BE27_RS22510

10. Leucine Transaminase (LEUTA), EC 2.6.1.42, 2.6.1.6, 2.6.1.67
   2-Oxoglutarate + L-leucine <-> 4-methyl-2-oxopentanoate + L-glutamate  (cytosol)
   Genes: 868204.3.4654_18.peg

11. 2-oxoisovalerate dehydrogenase (acylating; 4-methyl-2-oxopentaoate) (OIVD1r), EC 1.2.1.25
   4-methyl-2-oxopentanoate + CoA + NAD+ <-> CO2 + Isovaleryl-CoA + NADH  (cytosol)

12. 3 hydroxyisobutyrate dehydrogenase (HIBD), EC 1.1.1.31
   3-hydroxy-2-methylpropanoate + NAD+ -> 2-methyl-3-oxopropanoate + H+ + NADH  (cytosol)
   Genes: BE27_RS11045 or BE27_RS03540

13. (2R,3S)-3-methylmalate:NAD+ oxidoreductase (IPMD2)
   D-erythro-3-Methylmalate + NAD+ -> 2-Oxobutanoate + CO2 + NADH  (cytosol)
   Genes: 868204.3.5167.peg

14. (S)-2-Aceto-2-hydroxybutanoate pyruvate-lyase (carboxylating) (ACHBPL), EC 2.2.1.6
   2-Oxobutanoate + Hydroxy ethyl Thiamin diphosphate <-> (S)-2-Aceto-2-hydroxybutanoate + Thiamine diphosphate  (cytosol)
   Genes: 868204.3.4257_7.peg or 868204.3.4258_6.peg or 868204.3.4652_6.peg or 868204.3.4653_7.peg or 868204.3.5172_6.peg or 868204.3.5173_7.peg

15. (S)-2-Aceto-2-hydroxybutanoate isomerase (2AHBUTI), EC 1.1.1.86, 5.4.99.3
   (S)-2-Aceto-2-hydroxybutanoate <-> (R)-3-Hydroxy-3-methyl-2-oxopentanoate  (cytosol)
   Genes: (WP_000024951.1 or BE27_RS03905) or (WP_000024951.1 or BE27_RS03905)

16. (R)-2,3-Dihydroxy-3-methylpentanoate:NADP+ oxidoreductase (23DHMPO), EC 1.1.1.86
   (R)-2,3-Dihydroxy-3-methylpentanoate + NADP+ <-> (R)-3-Hydroxy-3-methyl-2-oxopentanoate + H+ + NADPH  (cytosol)
   Genes: (WP_000024951.1 or BE27_RS03905) or (BE27_RS03905 or WP_000024951.1)

17. ketol-acid reductoisomerase (2-Acetolactate) (KARA2), EC 1.1.1.86
   (S)-2-Aceto-2-hydroxybutanoate + H+ + NADPH <-> (R)-2,3-Dihydroxy-3-methylpentanoate + NADP+  (cytosol)
   Genes: 868204.3.4350.peg

18. Dihydroxy-acid dehydratase (2,3-dihydroxy-3-methylpentanoate) (DHAD2), EC 4.2.1.9
   (R)-2,3-Dihydroxy-3-methylpentanoate -> 3-methyl-2-oxopentanoate + H2O  (cytosol)
   Genes: 868204.3.4655.peg

19. pyruvatethiamin diphosphate acetaldehydetransferase (ACLS_a), EC 2.2.1.6
   H+ + Pyruvate + Thiamine diphosphate -> CO2 + Hydroxy ethyl Thiamin diphosphate  (cytosol)
   Genes: ((BE27_RS04360 or WP_001252744.1 or BE27_RS00040 or BE27_RS02395) and (BE27_RS04355 or BE27_RS00045 or BE27_RS02400)) or (BE27_RS23140 or WP_000003820.1) or WP_000168480.1

20. 2-Acetolactate pyruvate-lyase (carboxylating) (ACLS_b), EC 2.2.1.6
   (S)-2-Acetolactate + Thiamine diphosphate <-> Hydroxy ethyl Thiamin diphosphate + Pyruvate  (cytosol)
   Genes: 868204.3.4257_7.peg or 868204.3.4258_6.peg or 868204.3.4652_6.peg or 868204.3.4653_7.peg or 868204.3.5172_6.peg or 868204.3.5173_7.peg

21. acetolactate synthase (ACLS), EC 2.2.1.6
   H+ + 2 Pyruvate -> (S)-2-Acetolactate + CO2  (cytosol)
   Genes: WP_000168480.1

22. (S)-2-Acetolactate isomerase (ALACI), EC 5.4.99.3, 1.1.1.86
   (S)-2-Acetolactate <-> 2-Oxo-3-hydroxyisovalerate  (cytosol)
   Genes: 868204.3.4350.peg

23. ketol-acid reductoisomerase (2,3-dihydroxy-3-methylbutanoate) (KARA3), EC 1.1.1.86
   (R)-2,3-Dihydroxy-3-methylbutanoate + NADP+ <-> 2-Oxo-3-hydroxyisovalerate + H+ + NADPH  (cytosol)
   Genes: 868204.3.4350.peg

24. ketol-acid reductoisomerase (2,3-dihydroxy-3-methylbutanoate) (KARA1), EC 1.1.1.86
   (R)-2,3-Dihydroxy-3-methylbutanoate + NADP+ <-> (S)-2-Acetolactate + H+ + NADPH  (cytosol)
   Genes: 868204.3.4350.peg

25. Lipoamide synthase (LPAMS), EC 1.2.4.1
   S-Acetyldihydrolipoamide + Thiamine diphosphate -> Hydroxy ethyl Thiamin diphosphate + lipoamide  (cytosol)
   Genes: WP_000003820.1 or BE27_RS23140

26. 3-isopropylmalate dehydrogenase (EC 1.1.1.85) (IPMDr)
   3-Carboxy-2-hydroxy-4-methylpentanoate + NAD+ <-> 3-Carboxy-4-methyl-2-oxopentanoate + H+ + NADH  (cytosol)
   Genes: 868204.3.5167.peg

27. 2-Oxo-4-methyl-3-carboxypentanoate decarboxylation (OMCDC), EC 1.1.1.85
   3-Carboxy-4-methyl-2-oxopentanoate + H+ -> 4-methyl-2-oxopentanoate + CO2  (cytosol)

28. 3-isopropylmalate dehydratase (IPPMIa), EC 4.2.1.33
   3-Carboxy-2-hydroxy-4-methylpentanoate <-> 2-Isopropylmaleate + H2O  (cytosol)
   Genes: 868204.3.5165_16.peg or 868204.3.5166_15.peg

29. 2-isopropylmalate hydratase (IPPMIb), EC 4.2.1.33
   2-Isopropylmaleate + H2O <-> 3-Carboxy-3-hydroxy-4-methylpentanoate  (cytosol)
   Genes: 868204.3.5165_16.peg or 868204.3.5166_15.peg

30. 2-Methylacetyl-CoA thiolase (MACCOAT), EC 2.3.1.16
   2-methylacetoacetyl-CoA(4-) + CoA -> Acetyl-CoA + Propanoyl-CoA  (cytosol)
   Genes: BE27_RS11810 or BE27_RS11040 or BE27_RS03545 or WP_000438743.1 or WP_000531954.1

31. Methylmalonyl Coenzyme A Decarboxylase (MMCD), EC 4.1.1.9
   H+ + (S)-methylmalonyl-CoA(5-) -> CO2 + Propanoyl-CoA  (cytosol)
   Genes: BE27_RS08355 or WP_000122080.1

32. (2R,3S)-2-methylmalyl-CoA hydro-lyase (2-methylfumaryl-CoA-forming) (MMCOAHL)
   L-erythro-3-Methylmalyl-CoA <-> H2O + H+ + Mesaconyl-CoA  (cytosol)
   Genes: BE27_RS11045 or BE27_RS03540

Genes: WP_000024951.1, BE27_RS03905, 868204.3.5168.peg, 868204.3.4257_7.peg, 868204.3.4258_6.peg, 868204.3.4652_6.peg, 868204.3.4653_7.peg, 868204.3.5172_6.peg, 868204.3.5173_7.peg, WP_000168480.1, BE27_RS04360, WP_001252744.1, BE27_RS00040, BE27_RS02395, BE27_RS04355, BE27_RS00045, BE27_RS02400, BE27_RS23140, WP_000003820.1, BE27_RS22510, 868204.3.4350.peg, BE27_RS11620, 868204.3.4655.peg, BE27_RS11045, BE27_RS03540, 868204.3.4654_18.peg, 868204.3.5167.peg, 868204.3.5165_16.peg, 868204.3.5166_15.peg, BE27_RS11810, BE27_RS11040, BE27_RS03545, WP_000438743.1, WP_000531954.1, BE27_RS08355, WP_000122080.1, 868204.3.4123.peg